Primary bile acid biosynthesis in Lacticaseibacillus casei
Subsystem of Lactobacillus casei BD-II (Tjmoutinho/Lactobacillus), a genome-scale metabolic model of Lacticaseibacillus casei. It holds 6 reactions and 3 genes.
The model file names no subsystems; reactions are grouped by the subsystem or pathway that their identifiers have in BiGG, VMH, KEGG or MetaCyc, so a group may be only a fragment of its pathway.

reaction | equation | compartment | EC | gene rule | PMID
rxn02796_c: chenodeoxycholoyltaurine amidohydrolase | H2O + Taurochenodeoxycholate <-> Taurine + Chenodiol | cytosol | 3.5.1.24, 3.5.1.74 | 998820_._3_._peg_._1236 or 998820_._3_._peg_._454 | -
rxn02015_c: Taurocholate amidohydrolase | H2O + Taurocholate <-> Taurine + Cholate | cytosol | 3.5.1.24 | 998820_._3_._peg_._1236 or 998820_._3_._peg_._454 | -
rxn04068_c: Glycocholate amidohydrolase | H2O + Glycocholate <-> Glycine + Cholate | cytosol | 3.5.1.24 | 998820_._3_._peg_._1236 or 998820_._3_._peg_._454 | -
rxn02795_c: Glycochenodeoxycholate amidohydrolase | H2O + Glycochenodeoxycholate <-> Glycine + Chenodiol | cytosol | 3.5.1.24 | 998820_._3_._peg_._1236 or 998820_._3_._peg_._454 | -
rxn02639_c: 3alpha,7alpha,12alpha-trihydroxy-5beta-cholanoyl-CoA:propanoyl-CoA C-acyltransferase | Propionyl-CoA + Choloyl-CoA <-> CoA + 3alpha,7alpha,12alpha-Trihydroxy-5beta-24-oxocholestanoyl-CoA | cytosol | 2.3.1.176 | 998820_._3_._peg_._3041 | -
rxn14138_c: Propanoyl-CoA:acetyl-CoA C-acyltransferase | Propionyl-CoA + Chenodeoxycholoyl-CoA <-> CoA + 3alpha,7alpha-Dihydroxy-5beta-24-oxocholestanoyl-CoA | cytosol | 2.3.1.176 | 998820_._3_._peg_._3041 | -

Genes: 998820_._3_._peg_._1236, 998820_._3_._peg_._454, 998820_._3_._peg_._3041